Ether lipid metabolism - Amycolatopsis sp. AA4
KEGG pathway amyc00565
Organism: Amycolatopsis sp. AA4 (Prokaryotes > Bacteria > Actinomycetota > Amycolatopsis)
Genes are placed on KEGG's reference pathway by orthology. The organism may not use every step.
Class: Metabolism > Lipid metabolism

Reactions:
  O-1-Alk-1-enyl-2-acyl-sn-glycero-3-phosphoethanolamine => 1-Alkenyl-2-acylglycerol. O-1-Alk-1-enyl-2-acyl-sn-glycero-3-phosphoethanolamine + H2O <=> 1-Alkenyl-2-acylglycerol + Ethanolamine phosphate (R07381, EC 3.1.4.3). Catalysed by phospholipase C: CU254_30590, CU254_17990, CU254_18770, CU254_18775, CU254_27800, CU254_15080.
  Acylglycerone phosphate => O-Alkylglycerone phosphate. Acylglycerone phosphate + Long-chain alcohol <=> O-Alkylglycerone phosphate + Long-chain acid anion (R04311, EC 2.5.1.26). Catalysed by alkyldihydroxyacetonephosphate synthase: CU254_31785, CU254_34810, CU254_16635.
